698954.3 (emmamglass/bacterialvaginosis_interactions): Cysteine and methionine metabolism
Organism: Gardnerella vaginalis 6420B
18 reactions and 16 genes.
The model file names no subsystems; reactions are grouped by the subsystem or pathway that their identifiers have in BiGG, VMH, KEGG or MetaCyc, so a group may be only a fragment of its pathway.
Gene identifiers with a prefix, such as gva:HMPREF0424_0220, appear to be sequence matches in KEGG and can belong to other species.

- 5-Methylthioadenosine + H2O <-> 5-Methylthio-D-ribose + Adenine in the cytosol. 5'-methylthioadenosine nucleosidase (EC 3.2.2.16, 3.2.2.9), encoded by gva:HMPREF0424_0220.
- S-Adenosyl-homocysteine + H2O <-> S-Ribosylhomocysteine + Adenine in the cytosol. S-Adenosyl-L-homocysteine homocysteinylribohydrolase (EC 3.2.2.9), encoded by gva:HMPREF0424_0220.
- S-Ribosylhomocysteine -> N-(3-Oxododecanoyl)homoserine lactone + Homocysteine in the cytosol. S-(5-deoxy-D-ribos-5-yl)-L-homocysteine homocysteine-lyase[(4S)-4,5-dihydroxypentan-2,3-dione-forming] (EC 4.4.1.21), encoded by gva:HMPREF0424_1054.
- Homocysteine + 5-Methyltetrahydrofolate <-> L-Methionine + Tetrahydrofolate in the cytosol. 5-Methyltetrahydrofolate:L-homocysteine S-methyltransferase (EC 2.1.1.13), encoded by daa:AKL17_2636.
- H2O + ATP + L-Methionine -> Phosphate + PPi + S-Adenosyl-L-methionine + H+ in the cytosol. Methionine Adenosyltransferase (EC 2.5.1.6), encoded by gva:HMPREF0424_0913.
- S-Adenosyl-L-methionine + DNA cytosine <-> DNA 5-methylcytosine + S-Adenosyl-homocysteine + H+ in the cytosol. DNA (cytosine-5-)-methyltransferase (EC 2.1.1.37), encoded by ank:AnaeK_3948.
- Homocysteine + 5-Methyltetrahydropteroyltri-L-glutamate -> L-Methionine + Tetrahydropteroyltri-L-glutamate in the cytosol. 5-Methyltetrahydropteroyltriglutamate---Homocysteine S-Methyltransferase (EC 2.1.1.14), encoded by gva:HMPREF0424_0934.
- Acetyl-CoA + L-Serine <-> O-Acetyl-L-serine + CoA in the cytosol. Serine Acetyltransferase (EC 2.3.1.30), encoded by mpl:Mpal_1220 or gvh:HMPREF9231_0552.
- H2S + O-Acetyl-L-serine -> Acetate + L-Cysteine in the cytosol. Cysteine Synthase (EC 2.5.1.47, 2.5.1.65), encoded by gvg:HMPREF0421_21031 or pfla:Pflav_073950.
- L-Glutamate + Mercaptopyruvate <-> 2-Oxoglutarate + L-Cysteine in the cytosol. CGT (EC 2.6.1.1, 2.6.1.3), encoded by gva:HMPREF0424_1220.
- L-Cysteate + 2-Oxoglutarate <-> 3-Sulfopyruvate + L-Glutamate in the cytosol. L-Cysteate:2-oxoglutarate aminotransferase (EC 2.6.1.1), encoded by gva:HMPREF0424_1220.
- 3-Sulfinoalanine + 2-Oxoglutarate <-> 3-Sulfinopyruvate + L-Glutamate in the cytosol. 3-Sulfino-L-Alanine:2-Oxoglutarate Aminotransferase (EC 2.6.1.1), encoded by gva:HMPREF0424_1220.
- (2R)-3-Sulfolactate + NAD <-> NADH + H+ + 3-Sulfopyruvate in the cytosol. (R)-2-hydroxyacid:NAD+ oxidoreductase (EC 1.1.1.272, 1.1.1.337), encoded by gva:HMPREF0424_0584.
- 3-Mercaptolactate + NAD <-> Mercaptopyruvate + NADH + H+ in the cytosol. 3-Mercaptolactate:NAD+ oxidoreductase (EC 1.1.1.27), encoded by gva:HMPREF0424_0663.
- Succinyl-CoA + L-Homoserine -> O-Succinyl-L-homoserine + CoA in the cytosol. Homoserine O-Succinyltransferase (EC 2.3.1.46), encoded by gva:HMPREF0424_0141.
- Acetyl-CoA + L-Homoserine -> CoA + O-Acetyl-L-homoserine in the cytosol. Acetyl-CoA:L-homoserine O-acetyltransferase (EC 2.3.1.31), encoded by gva:HMPREF0424_0141.
- H2S + O-Acetyl-L-homoserine -> Acetate + Homocysteine in the cytosol. O-Acetyl-L-Homoserine:Hydrogen Sulfide S-(3-Amino-3-Carboxypropyl)Transferase (EC 2.5.1.49, 4.2.99.10), encoded by gva:HMPREF0424_0640.
- L-Serine <-> Dehydroalanine + H2O in the cytosol. L-Serine hydro-lyase (deaminating) (EC 4.3.1.17), encoded by gva:HMPREF0424_0569.

Genes: daa:AKL17_2636, gva:HMPREF0424_0220, gva:HMPREF0424_0934, ank:AnaeK_3948, gva:HMPREF0424_1054, mpl:Mpal_1220, gvh:HMPREF9231_0552, gva:HMPREF0424_0663, gva:HMPREF0424_0913, gva:HMPREF0424_1220, gva:HMPREF0424_0640, gva:HMPREF0424_0141, gvg:HMPREF0421_21031, pfla:Pflav_073950, gva:HMPREF0424_0569, gva:HMPREF0424_0584